Bl_obeum_A2162 (cumbof/muODE): UDP-N-acetylmuramoyl-pentapeptide biosynthesis I (meso-diaminopimelate containing)
Organism: an organism or community that the file does not name
10 reactions and 8 genes.

- L-Glutamate ⇌ D-Glutamate in the cytosol. glutamate racemase (EC 5.1.1.3), encoded by NZ_DS483517_1_463.
- ATP + D-Glutamate + UDP-N-acetylmuramoyl-L-alanine → H+ + ADP + Phosphate + UDP-N-acetylmuramoyl-L-alanyl-D-glutamate in the cytosol. UDP-N-acetylmuramoyl-L-alanine:D-glutamate ligase(ADP-forming) (EC 6.3.2.9), encoded by NZ_DS483516_1_43.
- ATP + UDP-N-acetylmuramoyl-L-alanyl-D-glutamate + meso-2,6-Diaminopimelate → H+ + ADP + Phosphate + UDP-N-acetylmuramoyl-L-alanyl-D-gamma-glutamyl-meso-2-6-diaminopimelate in the cytosol. UDP-N-acetylmuramoyl-L-alanyl-D-glutamate:(L)-meso-2,6-diaminoheptanedioate gamma-ligase (ADP-forming) (EC 6.3.2.13), encoded by NZ_DS483516_1_162.
- ATP + Ala-Ala + UDP-N-acetylmuramoyl-L-alanyl-D-gamma-glutamyl-meso-2-6-diaminopimelate → H+ + ADP + Phosphate + UDP-N-acetylmuramoyl-L-alanyl-D-glutamyl-6-carboxy-L-lysyl-D-alanyl- D-alanine in the cytosol. UDP-N-acetylmuramoyl-L-alanyl-D-glutamyl-meso-2,6-diaminoheptanedioate:D-alanyl-D-alanine ligase(ADP-forming) (EC 6.3.2.10), encoded by NZ_DS483517_1_457.
- Phosphoenolpyruvate + UDP-N-acetylglucosamine → Phosphate + UDP-N-acetylglucosamine enolpyruvate in the cytosol. Phosphoenolpyruvate:UDP-N-acetyl-D-glucosamine 1-carboxyvinyl-transferase (EC 2.5.1.7), encoded by NZ_DS483518_1_235.
- H+ + NADH + UDP-N-acetylglucosamine enolpyruvate → NAD + UDP-MurNAc in the cytosol. UDP-N-acetylmuramate:NADP+ oxidoreductase (EC 1.3.1.98), encoded by NZ_DS483518_1_694.
- ATP + L-Alanine + UDP-MurNAc → H+ + ADP + Phosphate + UDP-N-acetylmuramoyl-L-alanine in the cytosol. UDP-N-acetylmuramate:L-alanine ligase (ADP-forming) (EC 6.3.2.8), encoded by NZ_DS483518_1_588.
- H+ + NADPH + UDP-N-acetylglucosamine enolpyruvate → NADP + UDP-MurNAc in the cytosol. UDP-N-acetylmuramate:NADP+ oxidoreductase (EC 1.3.1.98), encoded by NZ_DS483518_1_694.
- ATP + 2 D-Alanine → H+ + ADP + Phosphate + Ala-Ala in the cytosol. D-AlanineD-Alanine ligase (ADP-forming) (EC 6.3.2.4), encoded by NZ_DS483517_1_456.
- ATP + Ala-Ala + UDP-N-acetylmuramoyl-L-alanyl-D-glutamyl-L-lysine → H+ + ADP + Phosphate + UDP-N-acetylmuramoyl-L-alanyl-D-glutamyl-L-lysyl-D-alanyl-D-alanine in the cytosol. UDP-N-acetylmuramoyl-L-alanyl-D-glutamyl-L-lysine:alanyl-D-alanine ligase (ADP-forming) (EC 6.3.2.10), encoded by NZ_DS483517_1_457.